Cysteine Metabolism in Kocuria indica NIO 1021
Subsystem of EMBL GEMs Kocuria indica NIO 1021, a genome-scale metabolic model of Kocuria indica NIO 1021. It holds 11 reactions and 15 genes.
The model file names no subsystems; reactions are grouped by the subsystem or pathway that their identifiers have in BiGG, VMH, KEGG or MetaCyc, so a group may be only a fragment of its pathway.

1. Alanyl aminopeptidase (cys-gly), EC 3.4.13.18
   Cys-Gly + H2O → L-Cysteine + Glycine  (cytosol)
   Genes: WP_085105947.1 or WP_085107754.1

2. Cysteine synthase  Thiosulfate, EC 2.5.1.47, 2.5.1.49, 4.2.99.8
   O-Acetyl-L-serine + Reduced thioredoxin + Thiosulfate ⇌ Acetate + L-Cysteine + H+ + Sulfite + Oxidized thioredoxin  (cytosol)
   Genes: WP_035961305.1

3. Cysteine Desulfhydrase, EC 4.4.1.8
   L-Cysteine + H2O → Hydrogen sulfide + Ammonium + Pyruvate  (cytosol)
   Genes: WP_085108318.1

4. Cysteine synthase, EC 2.5.1.65
   O-Acetyl-L-serine + Hydrogen sulfide → Acetate + L-Cysteine + H+  (cytosol)
   Genes: WP_035961305.1 or WP_085107304.1 or WP_085107906.1

5. Cysteine synthase, EC 2.5.1.47, 2.5.1.65
   O-Acetyl-L-serine + Hydrogen sulfide → Acetate + L-Cysteine  (cytosol)
   Genes: WP_035961305.1

6. Sulfate adenyltransferase, EC 2.7.7.4
   ATP + GTP + H2O + Sulfate → Adenosine 5'-phosphosulfate + GDP + Phosphate + Diphosphate  (cytosol)
   Genes: WP_064845211.1 or (WP_085108615.1 and WP_085108617.1)

7. Adenylyl-sulfate kinase, EC 2.7.1.25
   Adenosine 5'-phosphosulfate + ATP → ADP + H+ + 3'-Phosphoadenylyl sulfate  (cytosol)
   Genes: WP_085106562.1 or (WP_085108615.1 and WP_085108617.1)

8. Phosphoadenylyl-sulfate reductase (thioredoxin), EC 1.8.4.8
   3'-Phosphoadenylyl sulfate + Reduced thioredoxin → 2 H+ + Adenosine 3',5'-bisphosphate + Sulfite + Oxidized thioredoxin  (cytosol)
   Genes: WP_064846720.1 or WP_064846723.1 or WP_085107316.1

9. 3',5'-bisphosphate nucleotidase, EC 3.1.3.7
   H2O + Adenosine 3',5'-bisphosphate → AMP + Phosphate  (cytosol)

10. Serine O-acetyltransferase, EC 2.3.1.30
   Acetyl-CoA + L-Serine ⇌ O-Acetyl-L-serine + CoA  (cytosol)
   Genes: WP_035961303.1

11. O-acetyl-L-serine sulfhydrylase, EC 2.5.1.47
   O-Acetyl-L-serine + Thiosulfate → Acetate + S-Sulfo-L-cysteine  (cytosol)
   Genes: WP_035961305.1 or WP_085106353.1